Naphthalene degradation - Haemophilus influenzae C486
KEGG pathway hic00626
Organism: Haemophilus influenzae C486 (Prokaryotes > Bacteria > other Gammaproteobacteria > Haemophilus)
The steps and any description are KEGG's general ones. This genome's genes are matched to them by orthology.
Class: Metabolism > Xenobiotics biodegradation and metabolism

Reactions
1-Hydroxymethylnaphthalene => 1-Naphthaldehyde. 1-Hydroxymethylnaphthalene + NAD+ <=> 1-Naphthaldehyde + NADH + H+ (R06917, EC 1.1.1.1). Catalysed by S-(hydroxymethyl)glutathione dehydrogenase / alcohol dehydrogenase: frmA (NTHIC486_00847).
(2-Naphthyl)methanol => 2-Naphthaldehyde. (2-Naphthyl)methanol + NAD+ <=> 2-Naphthaldehyde + NADH + H+ (R06927, EC 1.1.1.1). Catalysed by S-(hydroxymethyl)glutathione dehydrogenase / alcohol dehydrogenase: frmA.
